One subsystem of 947 (emmaatlls/git_repository_emma), a genome-scale metabolic model of an organism or community that the file does not name: 26 reactions and 22 genes.
The model file names no subsystems; reactions are grouped by the subsystem or pathway that their identifiers have in BiGG, VMH, KEGG or MetaCyc, so a group may be only a fragment of its pathway.

1. 3-hydroxyisobutyryl-CoA hydrolase, EC 3.1.2.4
   (S)-3-Hydroxyisobutyryl-CoA + H2O => 3-Hydroxy-2-methylpropanoate + CoA + H+  (cytosol)
   Genes: BCAAOG_02824

2. 3-hydroxyisobutyrate dehydrogenase, EC 1.1.1.35
   3-Hydroxy-2-methylpropanoate + NAD+ => H+ + (S)-Methylmalonate semialdehyde + NADH  (cytosol)
   Genes: BCAAOG_02826

3. Acyl CoA dehydrogenase  isobutyryl CoA, EC 1.3.99.2
   2 Isobutyryl-CoA + O2 => 2 2-Methylprop-2-enoyl-CoA + 2 H2O  (cytosol)
   Genes: BCAAOG_03057

4. Dihydroxy-acid dehydratase (2,3-dihydroxy-3-methylbutanoate), EC 4.2.1.9
   (R)-2,3-Dihydroxy-3-methylbutanoate => 3-Methyl-2-oxobutanoate + H2O  (cytosol)
   Genes: BCAAOG_02156 or BCAAOG_03352

5. 2-isopropylmalate synthase, EC 2.3.3.13
   3-Methyl-2-oxobutanoate + Acetyl-CoA + H2O => 3-Carboxy-3-hydroxy-4-methylpentanoate + CoA + H+  (cytosol)
   Genes: BCAAOG_00122

6. 2-isopropylmalate hydratase, EC 4.2.1.33
   2-Isopropylmaleate + H2O <=> 3-Carboxy-3-hydroxy-4-methylpentanoate  (cytosol)
   Genes: BCAAOG_03077 or (BCAAOG_03077 and BCAAOG_03079)

7. Valine dehydrogenase, EC 1.4.1.23, 1.4.1.9
   H2O + NAD+ + L-Valine <=> 3-Methyl-2-oxobutanoate + H+ + NADH + Ammonium  (cytosol)
   Genes: BCAAOG_03532

8. Valine transaminase, EC 2.6.1.42, 2.6.1.6
   2-Oxoglutarate + L-Valine <=> 3-Methyl-2-oxobutanoate + L-Glutamate  (cytosol)
   Genes: BCAAOG_03068

9. Valine-pyruvate aminotransferase, EC 2.6.1.66
   3-Methyl-2-oxobutanoate + L-Alanine <=> Pyruvate + L-Valine  (cytosol)
   Genes: BCAAOG_03434

10. 2-aceto-2-hydroxybutanoate synthase, EC 2.2.1.6
   2-Oxobutanoate + H+ + Pyruvate => (S)-2-Aceto-2-hydroxybutanoate + CO2  (cytosol)
   Genes: BCAAOG_01401 or BCAAOG_03248 or BCAAOG_03249 or BCAAOG_03486 or (BCAAOG_03248 and BCAAOG_03249)

11. Ketol-acid reductoisomerase (2-Acetolactate), EC 1.1.1.86
   (S)-2-Aceto-2-hydroxybutanoate + H+ + NADPH <=> (R)-2,3-Dihydroxy-3-methylpentanoate + NADP+  (cytosol)
   Genes: BCAAOG_03247

12. Dihydroxy-acid dehydratase (2,3-dihydroxy-3-methylpentanoate), EC 4.2.1.9
   (R)-2,3-Dihydroxy-3-methylpentanoate => (S)-3-Methyl-2-oxopentanoate + H2O  (cytosol)
   Genes: BCAAOG_02156 or BCAAOG_03352

13. Valine dehydrogenase
   H2O + L-Isoleucine + NAD+ <=> (S)-3-Methyl-2-oxopentanoate + H+ + NADH + Ammonium  (cytosol)
   Genes: BCAAOG_03532

14. Isoleucine transaminase, EC 2.6.1.42
   2-Oxoglutarate + L-Isoleucine <=> (S)-3-Methyl-2-oxopentanoate + L-Glutamate  (cytosol)
   Genes: BCAAOG_03068

15. Leucine transaminase, EC 2.6.1.42, 2.6.1.6, 2.6.1.67
   2-Oxoglutarate + L-Leucine <=> 4-Methyl-2-oxopentanoate + L-Glutamate  (cytosol)
   Genes: BCAAOG_03068

16. L leucine dehydrogenase, EC 1.4.1.9
   H2O + L-Leucine + NAD+ <=> 4-Methyl-2-oxopentanoate + H+ + NADH + Ammonium  (cytosol)
   Genes: BCAAOG_03532

17. Acetolactate synthase, EC 2.2.1.6
   H+ + 2 Pyruvate => (S)-2-Acetolactate + CO2  (cytosol)
   Genes: BCAAOG_01401 or BCAAOG_03248 or BCAAOG_03249 or BCAAOG_03486 or (BCAAOG_03248 and BCAAOG_03249)

18. Ketol-acid reductoisomerase (2,3-dihydroxy-3-methylbutanoate), EC 1.1.1.383, 1.1.1.86
   (R)-2,3-Dihydroxy-3-methylbutanoate + NADP+ <=> (S)-2-Acetolactate + H+ + NADPH  (cytosol)
   Genes: BCAAOG_03247

19. 3-isopropylmalate dehydrogenase, EC 1.1.1.85
   3-Carboxy-2-hydroxy-4-methylpentanoate + NAD+ => 3-Carboxy-4-methyl-2-oxopentanoate + H+ + NADH  (cytosol)
   Genes: BCAAOG_00705

20. 2-Oxo-4-methyl-3-carboxypentanoate decarboxylation, EC 1.1.1.85
   3-Carboxy-4-methyl-2-oxopentanoate + H+ => 4-Methyl-2-oxopentanoate + CO2  (cytosol)
   Genes: none (spontaneous)

21. 3-isopropylmalate dehydratase, EC 4.2.1.33
   3-Carboxy-2-hydroxy-4-methylpentanoate <=> 2-Isopropylmaleate + H2O  (cytosol)
   Genes: BCAAOG_03077 or (BCAAOG_03077 and BCAAOG_03079)

22. Isovaleryl CoA synthetase
   3-Methylbutanoic acid + ATP + CoA => AMP + Isovaleryl-CoA + Diphosphate  (cytosol)
   Genes: BCAAOG_02588

23. MB2CFO
   FAD + 2-methylbutanoyl-CoA => Trans-2-Methylbut-2-enoyl-CoA + FADH2 + 4 H+  (cytosol)
   Genes: BCAAOG_03057

24. Methylmalonate semialdehyde dehydrogenase, EC 1.2.1.27
   2-Methyl-3-oxopropanoate + CoA + NAD+ => CO2 + NADH + Propanoyl-CoA  (cytosol)
   Genes: BCAAOG_02820

25. L-threonine deaminase, EC 4.3.1.19
   L-Threonine => 2-Oxobutanoate + Ammonium  (cytosol)
   Genes: BCAAOG_00383 or BCAAOG_02995 or BCAAOG_03631

26. Isoleucine biosynthesi step i
   2-Oxobutanoate + Hydroxy ethyl Thiamin diphosphate => (S)-2-Aceto-2-hydroxybutanoate + Thiamine diphosphate  (cytosol)
   Genes: BCAAOG_03249 or BCAAOG_03486

Genes: BCAAOG_02824, BCAAOG_01401, BCAAOG_03248, BCAAOG_03249, BCAAOG_03486, BCAAOG_03057, BCAAOG_02156, BCAAOG_03352, BCAAOG_02826, BCAAOG_03532, BCAAOG_03068, BCAAOG_00705, BCAAOG_03077, BCAAOG_03079, BCAAOG_00122, BCAAOG_02588, BCAAOG_03247, BCAAOG_02820, BCAAOG_00383, BCAAOG_02995, BCAAOG_03631, BCAAOG_03434

Subsystem: Valine, leucine, and isoleucine metabolism